m9-EX_ser__L_e:14.88Context_Model (extrevaro/e-merlin): Transport, Inner Membrane
Organism: Pseudomonas putida KT2440
106 reactions and 157 genes.
The model file names no subsystems; reactions are grouped by the subsystem or pathway that their identifiers have in BiGG, VMH, KEGG or MetaCyc, so a group may be only a fragment of its pathway.

1. 2-Acyl-sn-glycero-3-phosphoethanolamine (n-C16:0) transporter via facilitated diffusion (periplasm) (2AGPE160tipp)
   2-Acyl-sn-glycero-3-phosphoethanolamine (n-C16:0) [periplasm] => 2-Acyl-sn-glycero-3-phosphoethanolamine (n-C16:0) [cytosol]
   Genes: PP_1700

2. 2-Acyl-sn-glycero-3-phosphoethanolamine (n-C16:1) transporter via facilitated diffusion (periplasm) (2AGPE161tipp)
   2-Acyl-sn-glycero-3-phosphoethanolamine (n-C16:1) [periplasm] => 2-Acyl-sn-glycero-3-phosphoethanolamine (n-C16:1) [cytosol]
   Genes: PP_1700

3. 2-Acyl-sn-glycero-3-phosphoethanolamine (n-C18:0) transporter via facilitated diffusion (periplasm) (2AGPE180tipp)
   2-Acyl-sn-glycero-3-phosphoethanolamine (n-C18:0) [periplasm] => 2-Acyl-sn-glycero-3-phosphoethanolamine (n-C18:0) [cytosol]
   Genes: PP_1700

4. 2-Acyl-sn-glycero-3-phosphoethanolamine (n-C18:1) transporter via facilitated diffusion (periplasm) (2AGPE181tipp)
   2-Acyl-sn-glycero-3-phosphoethanolamine (n-C18:1) [periplasm] => 2-Acyl-sn-glycero-3-phosphoethanolamine (n-C18:1) [cytosol]
   Genes: PP_1700

5. 2-Acyl-sn-glycero-3-phosphoglycerol (n-C16:0) transporter via facilitated diffusion (periplasm) (2AGPG160tipp)
   2-Acyl-sn-glycero-3-phosphoglycerol (n-C16:0) [periplasm] => 2-Acyl-sn-glycero-3-phosphoglycerol (n-C16:0) [cytosol]
   Genes: PP_1700

6. 2-Acyl-sn-glycero-3-phosphoglycerol (n-C16:1) transporter via facilitated diffusion (periplasm) (2AGPG161tipp)
   2-Acyl-sn-glycero-3-phosphoglycerol (n-C16:1) [periplasm] => 2-Acyl-sn-glycero-3-phosphoglycerol (n-C16:1) [cytosol]
   Genes: PP_1700

7. 2-Acyl-sn-glycero-3-phosphoglycerol (n-C18:0) transporter via facilitated diffusion (periplasm) (2AGPG180tipp)
   2-Acyl-sn-glycero-3-phosphoglycerol (n-C18:0) [periplasm] => 2-Acyl-sn-glycero-3-phosphoglycerol (n-C18:0) [cytosol]
   Genes: PP_1700

8. 2-Acyl-sn-glycero-3-phosphoglycerol (n-C18:1) transporter via facilitated diffusion (periplasm) (2AGPG181tipp)
   2-Acyl-sn-glycero-3-phosphoglycerol (n-C18:1) [periplasm] => 2-Acyl-sn-glycero-3-phosphoglycerol (n-C18:1) [cytosol]
   Genes: PP_1700

9. Allantoin transport in via proton symport (periplasm) (ALLTNt2rpp)
   Allantoin [periplasm] + H+ [periplasm] <=> Allantoin [cytosol] + H+ [cytosol]
   Genes: PP_4309

10. Arginine/ornithine antiporter (periplasm) (ARGORNt7pp)
   L-Arginine [periplasm] + Ornithine [cytosol] <=> L-Arginine [cytosol] + Ornithine [periplasm]
   Genes: PP_1002 or PP_1003

11. L-arginine transport via ABC system (periplasm) (ARGabcpp), EC 3.6.3.21
   ATP C10H12N5O13P3 [cytosol] + L-Arginine [periplasm] + H2O [cytosol] => ADP C10H12N5O10P2 [cytosol] + L-Arginine [cytosol] + H+ [cytosol] + Phosphate [cytosol]
   Genes: (PP_1297 and PP_1298 and PP_1299 and PP_1300) or (PP_4483 and PP_4484 and PP_4485 and PP_4486)

12. L lysine transport in via proton symport  periplasm (ARGt2pp)
   L-Arginine [periplasm] + H+ [periplasm] => L-Arginine [cytosol] + H+ [cytosol]
   Genes: PP_3727

13. Arsenate reversible transport via symport (periplasm) (ASO4rt2rpp)
   Arsenate [periplasm] + H+ [periplasm] => Arsenate [cytosol] + H+ [cytosol]
   Genes: PP_1373 or PP_4103

14. Benzoate transport in via proton symport (periplasm) (BZt1pp)
   Benzoate [periplasm] + H+ [periplasm] <=> Benzoate [cytosol] + H+ [cytosol]
   Genes: PP_3165

15. Benzoate transport in via proton symport  2H (BZt2_pp)
   Benzoate [periplasm] + 2 H+ [periplasm] => Benzoate [cytosol] + 2 H+ [cytosol]
   Genes: PP_1188

16. Cob(1)alamin transport via ABC system (periplasm) (CBL1abcpp), EC 3.6.3.33
   ATP C10H12N5O13P3 [cytosol] + Cob(I)alamin [periplasm] + H2O [cytosol] => ADP C10H12N5O10P2 [cytosol] + Cob(I)alamin [cytosol] + H+ [cytosol] + Phosphate [cytosol]
   Genes: (PP_0524 and PP_2416 and PP_2417) or (PP_0524 and PP_4687 and PP_4688)

17. Cadmium (Cd+2) transport out via proton antiport (periplasm) (CD2t4pp)
   Cadmium [cytosol] + H+ [periplasm] + Potassium [periplasm] => Cadmium [periplasm] + H+ [cytosol] + Potassium [cytosol]
   Genes: PP_0026

18. Choline transport via ABC system (periplasm) (CHLabcpp)
   ATP C10H12N5O13P3 [cytosol] + Choline C5H14NO [periplasm] + H2O [cytosol] => ADP C10H12N5O10P2 [cytosol] + Choline C5H14NO [cytosol] + H+ [cytosol] + Phosphate [cytosol]
   Genes: (PP_0294 and PP_0295 and PP_0296) or (PP_0868 and PP_0869 and PP_0870) or (PP_0868 and PP_0870 and PP_0871)

19. Creatine transport via proton symport  reversible  periplasm (CREATtpp)
   Creatine cytosol [periplasm] + H+ [periplasm] <=> Creatine cytosol [cytosol] + H+ [cytosol]
   Genes: PP_3666

20. L-carnitine transport via ABC system (periplasm) (CRNabcpp)
   ATP C10H12N5O13P3 [cytosol] + L-Carnitine [periplasm] + H2O [cytosol] => ADP C10H12N5O10P2 [cytosol] + L-Carnitine [cytosol] + H+ [cytosol] + Phosphate [cytosol]
   Genes: (PP_0294 and PP_0295 and PP_0304) or (PP_0868 and PP_0869 and PP_0870) or (PP_0868 and PP_0870 and PP_0871)

21. Cytosine transport in via proton symport (periplasm) (CSNt2pp)
   Cytosine [periplasm] + H+ [periplasm] => Cytosine [cytosol] + H+ [cytosol]
   Genes: PP_3187

22. Cyanate transport via proton symport  periplasm (CYANt2pp)
   Hydrogen cyanide [periplasm] + H+ [periplasm] => Hydrogen cyanide [cytosol] + H+ [cytosol]
   Genes: PP_0970 or PP_3751

23. Ethanolamine transport in via proton symport (ETHAt2pp)
   Ethanolamine [periplasm] + H+ [periplasm] => Ethanolamine [cytosol] + H+ [cytosol]
   Genes: PP_0544

24. Fatty-acid--CoA ligase (pentanoate / valerate transport via vectoral Co-A coupling) (FACOAL50t2pp)
   ATP C10H12N5O13P3 [cytosol] + CoA [cytosol] + H+ [periplasm] + Pentanoate [periplasm] => AMP C10H12N5O7P [cytosol] + H+ [cytosol] + Diphosphate [cytosol] + Pentanoyl-CoA [cytosol]
   Genes: PP_2213 or PP_4549 or PP_4550

25. Ferribactin  ABC system  cytoplasm to periplasm (FBACabcpp)
   ATP C10H12N5O13P3 [cytosol] + Ferribactin Pputida KT2440 specific [cytosol] + H2O [cytosol] => ADP C10H12N5O10P2 [cytosol] + Ferribactin Pputida KT2440 specific [periplasm] + H+ [cytosol] + Phosphate [cytosol]
   Genes: PP_4216

26. Ferulate transport via diffusion   periplasm (FERtpp)
   Ferulate [periplasm] <=> Ferulate [cytosol]

27. Formate transport via proton symport (uptake only, periplasm) (FORt2pp)
   Formate [periplasm] + H+ [periplasm] => Formate [cytosol] + H+ [cytosol]
   Genes: PP_1156

28. D-fructose transport via PEP:Pyr PTS (periplasm) (FRUptspp)
   D-Fructose [periplasm] + Phosphoenolpyruvate [cytosol] => D-Fructose 1-phosphate [cytosol] + Pyruvate [cytosol]
   Genes: PP_0793 and PP_0795

29. Fumarate transport via proton symport (2 H) (periplasm) (FUMt2_2pp)
   Fumarate [periplasm] + 2 H+ [periplasm] => Fumarate [cytosol] + 2 H+ [cytosol]
   Genes: PP_1188

30. D-galactarte transport via proton symport, reversible (periplasm) (GALCTt2rpp)
   D-Galactarate [periplasm] + H+ [periplasm] <=> D-Galactarate [cytosol] + H+ [cytosol]
   Genes: PP_1710 or PP_3600 or PP_4758

31. D-gluconate transport via proton symport, reversible (periplasm) (GLCNt2rpp)
   D-Gluconate [periplasm] + H+ [periplasm] <=> D-Gluconate [cytosol] + H+ [cytosol]
   Genes: PP_0652 or PP_3417

32. D-glucarate transport via proton symport, reversible (periplasm) (GLCRt2rpp)
   D-Glucarate [periplasm] + H+ [periplasm] <=> D-Glucarate [cytosol] + H+ [cytosol]
   Genes: PP_1710 or PP_3600 or PP_4758

33. Glutarate reversible transport via symport  periplasm (GLUTARt2rpp)
   Glutarate [periplasm] + H+ [periplasm] <=> Glutarate [cytosol] + H+ [cytosol]
   Genes: PP_1400

34. L-glutamate transport via ABC system (periplasm) (GLUabcpp), EC 3.6.3.21
   ATP C10H12N5O13P3 [cytosol] + L-Glutamate [periplasm] + H2O [cytosol] => ADP C10H12N5O10P2 [cytosol] + L-Glutamate [cytosol] + H+ [cytosol] + Phosphate [cytosol]
   Genes: (PP_1068 and PP_1069 and PP_1070 and PP_1071) or (PP_1297 and PP_1298 and PP_1299 and PP_1300)

35. Na+/glutamate symport (periplasm) (GLUt4pp)
   L-Glutamate [periplasm] + Sodium [periplasm] => L-Glutamate [cytosol] + Sodium [cytosol]
   Genes: PP_0996

36. Glycine betaine transport via ABC system (periplasm) (GLYBabcpp)
   ATP C10H12N5O13P3 [cytosol] + Glycine betaine [periplasm] + H2O [cytosol] => ADP C10H12N5O10P2 [cytosol] + Glycine betaine [cytosol] + H+ [cytosol] + Phosphate [cytosol]
   Genes: (PP_0294 and PP_0295 and PP_0296) or (PP_0294 and PP_0295 and PP_1741) or (PP_0868 and PP_0869 and PP_0870) or (PP_0868 and PP_0870 and PP_0871)

37. Betaine transport  sodium symport (GLYBti4pp)
   Glycine betaine [periplasm] + Sodium [periplasm] => Glycine betaine [cytosol] + Sodium [cytosol]
   Genes: PP_0229 or PP_3957 or PP_5061 or PP_5374

38. D-glycerate transport via proton symport, reversible (periplasm) (GLYCAt2rpp)
   H+ [periplasm] + (R)-Glycerate [periplasm] <=> H+ [cytosol] + (R)-Glycerate [cytosol]
   Genes: PP_3600

39. Glycerol transport via channel (periplasm) (GLYCtpp)
   Glycerol [cytosol] <=> Glycerol [periplasm]
   Genes: PP_1076

40. Guanine transport in via proton symport (periplasm) (GUAt2pp)
   H+ [periplasm] + Guanine [periplasm] => H+ [cytosol] + Guanine [cytosol]
   Genes: PP_4284 or PP_4290

41. H2O transport via diffusion (periplasm) (H2Otpp)
   H2O [periplasm] <=> H2O [cytosol]
   Genes: PP_4282 or PP_s0001

42. L-histidine transport via ABC system (periplasm) (HISabcpp), EC 3.6.3.21
   ATP C10H12N5O13P3 [cytosol] + H2O [cytosol] + L-Histidine [periplasm] => ADP C10H12N5O10P2 [cytosol] + H+ [cytosol] + L-Histidine [cytosol] + Phosphate [cytosol]
   Genes: PP_1297 and PP_1298 and PP_1299 and PP_1300

43. Hypoxanthine transport in via proton symport (periplasm) (HXANt2pp)
   H+ [periplasm] + Hypoxanthine [periplasm] => H+ [cytosol] + Hypoxanthine [cytosol]
   Genes: PP_4284

44. Isocitrate transport in via proton symport (ICITt_kt)
   H+ [periplasm] + Isocitrate [periplasm] <=> H+ [cytosol] + Isocitrate [cytosol]
   Genes: PP_0147 or PP_2057 or PP_2703

45. L-isoleucine transport via ABC system (periplasm) (ILEabcpp)
   ATP C10H12N5O13P3 [cytosol] + H2O [cytosol] + L-Isoleucine [periplasm] => ADP C10H12N5O10P2 [cytosol] + H+ [cytosol] + L-Isoleucine [cytosol] + Phosphate [cytosol]
   Genes: (PP_1297 and PP_1298 and PP_1299 and PP_1300) or (PP_1137 and PP_1138 and PP_1139 and PP_1140 and PP_1141) or (PP_4863 and PP_4864 and PP_4865 and PP_4866 and PP_4867)

46. L-leucine transport via ABC system (periplasm) (LEUabcpp)
   ATP C10H12N5O13P3 [cytosol] + L-Leucine [periplasm] + H2O [cytosol] => ADP C10H12N5O10P2 [cytosol] + H+ [cytosol] + L-Leucine [cytosol] + Phosphate [cytosol]
   Genes: (PP_1297 and PP_1298 and PP_1299 and PP_1300) or (PP_1137 and PP_1138 and PP_1139 and PP_1140 and PP_1141) or (PP_4863 and PP_4864 and PP_4865 and PP_4866 and PP_4867)

47. Malate transport via proton symport (2 H) (periplasm) (MALt2_2pp)
   2 H+ [periplasm] + L-Malate [periplasm] => 2 H+ [cytosol] + L-Malate [cytosol]
   Genes: PP_1188 or PP_2056 or PP_2255

48. Cytosine transport in via proton symport  periplasm (MCSNtpp)
   5-Methylcytosine [periplasm] + H+ [periplasm] => 5-Methylcytosine [cytosol] + H+ [cytosol]
   Genes: PP_3187

49. L-methionine transport via ABC system (periplasm) (METabcpp)
   ATP C10H12N5O13P3 [cytosol] + H2O [cytosol] + L-Methionine [periplasm] => ADP C10H12N5O10P2 [cytosol] + H+ [cytosol] + L-Methionine [cytosol] + Phosphate [cytosol]
   Genes: (PP_0112 and PP_0113 and PP_0114) or (PP_0219 and PP_0220 and PP_0221) or (PP_1297 and PP_1298 and PP_1299 and PP_1300)

50. S-methylmethionine permease (periplasm) (MMETt2pp)
   H+ [periplasm] + S-Methyl-L-methionine [periplasm] => H+ [cytosol] + S-Methyl-L-methionine [cytosol]
   Genes: PP_0660

51. Nicotinic acid transport via proton symport  periplasm (NACt1pp)
   H+ [periplasm] + Nicotinate [periplasm] <=> H+ [cytosol] + Nicotinate [cytosol]
   Genes: PP_3940

52. Sodium transport out via proton antiport (cytoplasm to periplasm) (NAt3pp_copy1)
   H+ [periplasm] + Sodium [cytosol] <=> H+ [cytosol] + Sodium [periplasm]
   Genes: PP_1587 or PP_4974

53. Nickel transport out via antiport (periplasm) (NI2t4pp)
   H+ [periplasm] + Potassium [periplasm] + Nickel [cytosol] => H+ [cytosol] + Potassium [cytosol] + Nickel [periplasm]
   Genes: PP_0026

54. Nitrate transport via ABC system (periplasm) (NO3abcpp), EC 3.6.3.26
   ATP C10H12N5O13P3 [cytosol] + H2O [cytosol] + Nitrate [periplasm] => ADP C10H12N5O10P2 [cytosol] + H+ [cytosol] + Nitrate [cytosol] + Phosphate [cytosol]
   Genes: (PP_0207 and PP_0208 and PP_0209) or (PP_3635 and PP_3636 and PP_3637)

55. Oxaloacetate transport via proton symport 2 H  periplasm (OAAt2_2pp)
   2 H+ [periplasm] + Oxaloacetate [periplasm] => 2 H+ [cytosol] + Oxaloacetate [cytosol]
   Genes: PP_1188

56. Orotate transport via proton symport (2 H) (periplasm) (OROTt2_2pp)
   2 H+ [periplasm] + Orotate C5H3N2O4 [periplasm] => 2 H+ [cytosol] + Orotate C5H3N2O4 [cytosol]
   Genes: PP_2056 or PP_2255

57. Phosphatidylglycerol transport via ABC system (n-C14:0, periplasm) (PG140abcpp)
   ATP C10H12N5O13P3 [cytosol] + H2O [cytosol] + Phosphatidylglycerol (ditetradecanoyl, n-C14:0) [cytosol] => ADP C10H12N5O10P2 [cytosol] + H+ [cytosol] + Phosphate [cytosol] + Phosphatidylglycerol (ditetradecanoyl, n-C14:0) [periplasm]
   Genes: PP_4935

58. Phosphatidylglycerol transport via ABC system (n-C16:0, periplasm) (PG160abcpp)
   ATP C10H12N5O13P3 [cytosol] + H2O [cytosol] + Phosphatidylglycerol (dihexadecanoyl, n-C16:0) [cytosol] => ADP C10H12N5O10P2 [cytosol] + H+ [cytosol] + Phosphate [cytosol] + Phosphatidylglycerol (dihexadecanoyl, n-C16:0) [periplasm]
   Genes: PP_4935

59. Phosphatidylglycerol transport via ABC system (n-C16:1, periplasm) (PG161abcpp)
   ATP C10H12N5O13P3 [cytosol] + H2O [cytosol] + Phosphatidylglycerol (dihexadec-9-enoyl, n-C16:1) [cytosol] => ADP C10H12N5O10P2 [cytosol] + H+ [cytosol] + Phosphate [cytosol] + Phosphatidylglycerol (dihexadec-9-enoyl, n-C16:1) [periplasm]
   Genes: PP_4935

60. Phosphatidylglycerol transport via ABC system (n-C18:0, periplasm) (PG180abcpp)
   ATP C10H12N5O13P3 [cytosol] + H2O [cytosol] + Phosphatidylglycerol (dioctadecanoyl, n-C18:0) [cytosol] => ADP C10H12N5O10P2 [cytosol] + H+ [cytosol] + Phosphate [cytosol] + Phosphatidylglycerol (dioctadecanoyl, n-C18:0) [periplasm]
   Genes: PP_4935

61. Phosphatidylglycerol transport via ABC system (n-C18:1, periplasm) (PG181abcpp)
   ATP C10H12N5O13P3 [cytosol] + H2O [cytosol] + Phosphatidylglycerol (dioctadec-11-enoyl, n-C18:1) [cytosol] => ADP C10H12N5O10P2 [cytosol] + H+ [cytosol] + Phosphate [cytosol] + Phosphatidylglycerol (dioctadec-11-enoyl, n-C18:1) [periplasm]
   Genes: PP_4935

62. Protoheme transport via ABC system  periplasm to cytosol (PHEME2abcpp)
   ATP C10H12N5O13P3 [cytosol] + H2O [cytosol] + Protoheme C34H30FeN4O4 [periplasm] => ADP C10H12N5O10P2 [cytosol] + H+ [cytosol] + Phosphate [cytosol] + Protoheme C34H30FeN4O4 [cytosol]
   Genes: PP_4686 and PP_4687 and PP_4688 and PP_4689

63. Phosphate transport in via three Na+ symporter (periplasm) (PIt7ipp)
   3 Sodium [periplasm] + Phosphate [periplasm] => 3 Sodium [cytosol] + Phosphate [cytosol]
   Genes: PP_0145 Closed in the default model.

64. Pantothenate sodium symporter (periplasm) (PNTOt4pp)
   Sodium [periplasm] + (R)-Pantothenate [periplasm] => Sodium [cytosol] + (R)-Pantothenate [cytosol]
   Genes: PP_4524

65. L-proline transport via ABC system (periplasm) (PROabcpp)
   ATP C10H12N5O13P3 [cytosol] + H2O [cytosol] + L-Proline [periplasm] => ADP C10H12N5O10P2 [cytosol] + H+ [cytosol] + Phosphate [cytosol] + L-Proline [cytosol]
   Genes: (PP_2774 and PP_2775) or (PP_0868 and PP_0869 and PP_0870) or (PP_0868 and PP_0870 and PP_0871) or (PP_1297 and PP_1298 and PP_1299 and PP_1300)

66. Na+/Proline-L symporter (periplasm) (PROt4pp)
   Sodium [periplasm] + L-Proline [periplasm] => Sodium [cytosol] + L-Proline [cytosol]
   Genes: PP_4946

67. Putrescine transport via ABC system (periplasm) (PTRCabcpp), EC 3.6.3.31
   ATP C10H12N5O13P3 [cytosol] + H2O [cytosol] + Putrescine [periplasm] => ADP C10H12N5O10P2 [cytosol] + H+ [cytosol] + Phosphate [cytosol] + Putrescine [cytosol]
   Genes: (PP_0411 and PP_0412 and PP_0413 and PP_0414) or (PP_0873 and PP_5177 and PP_5178 and PP_5179) or (PP_3147 and PP_5177 and PP_5178 and PP_5179) or (PP_5177 and PP_5178 and PP_5179 and PP_5180) or (PP_5177 and PP_5178 and PP_5179 and PP_5181) or (PP_5177 and PP_5178 and PP_5179 and PP_5341)

68. Putrescine transport in via proton symport (PTRCt2pp)
   H+ [periplasm] + Putrescine [periplasm] => H+ [cytosol] + Putrescine [cytosol]
   Genes: PP_1229 or PP_2586 or PP_2802

69. Quinateproton symport transport (QUINtpp)
   H+ [periplasm] + Quinate [periplasm] <=> H+ [cytosol] + Quinate [cytosol]
   Genes: PP_2553

70. Shikimate transport in via proton symport (periplasm) (SKMt2pp)
   H+ [periplasm] + Shikimate [periplasm] => H+ [cytosol] + Shikimate [cytosol]
   Genes: PP_2553

71. Sulfate transport via sodium symport (SO4t4pp_1)
   Sodium [periplasm] + Sulfate [periplasm] => Sodium [cytosol] + Sulfate [cytosol]
   Genes: PP_3931

72. Spermidine transport via ABC system (periplasm) (SPMDabcpp), EC 3.6.3.31
   ATP C10H12N5O13P3 [cytosol] + H2O [cytosol] + Spermidine [periplasm] => ADP C10H12N5O10P2 [cytosol] + H+ [cytosol] + Phosphate [cytosol] + Spermidine [cytosol]
   Genes: PP_0411 and PP_0412 and PP_0413 and PP_0414

73. Succinate transport via proton symport (2 H) (periplasm) (SUCCt2_2pp)
   2 H+ [periplasm] + Succinate [periplasm] => 2 H+ [cytosol] + Succinate [cytosol]
   Genes: PP_1188 or PP_2056 or PP_2255

74. Thiol:disulfide reductase (DsbG) (TDSR2)
   Fused thiol:disulfide interchange protein (reduced) [cytosol] + Periplasmic disulfide isomerase/thiol-disulphide oxidase (oxidized) [periplasm] => Fused thiol:disulfide interchange protein (oxidized) [cytosol] + Periplasmic disulfide isomerase/thiol-disulphide oxidase (reduced) [periplasm]
   Genes: (PP_0561 and PP_4237) or (PP_4235 and PP_4237)

75. L-threonine transport via ABC system (periplasm) (THRabcpp)
   ATP C10H12N5O13P3 [cytosol] + H2O [cytosol] + L-Threonine [periplasm] => ADP C10H12N5O10P2 [cytosol] + H+ [cytosol] + Phosphate [cytosol] + L-Threonine [cytosol]
   Genes: PP_1137 and PP_1138 and PP_1139 and PP_1140 and PP_1141

76. Thymine transport out via proton antiport  periplasm (THYMt4pp)
   H+ [periplasm] + Thymine C5H6N2O2 [periplasm] => H+ [cytosol] + Thymine C5H6N2O2 [cytosol]
   Genes: PP_4035

77. UHBZ1t LPAREN pp RPAREN (UHBZ1t_pp)
   4-Hydroxybenzoate [periplasm] + H+ [periplasm] <=> 4-Hydroxybenzoate [cytosol] + H+ [cytosol]
   Genes: PP_1376

78. Uracil transport in via proton symport (periplasm) (URAt2pp)
   H+ [periplasm] + Uracil [periplasm] => H+ [cytosol] + Uracil [cytosol]
   Genes: PP_0745 or PP_3992 or PP_4290 or PP_4643

79. L-valine transport via ABC system (periplasm) (VALabcpp)
   ATP C10H12N5O13P3 [cytosol] + H2O [cytosol] + L-Valine [periplasm] => ADP C10H12N5O10P2 [cytosol] + H+ [cytosol] + Phosphate [cytosol] + L-Valine [cytosol]
   Genes: (PP_1297 and PP_1298 and PP_1299 and PP_1300) or (PP_1137 and PP_1138 and PP_1139 and PP_1140 and PP_1141) or (PP_4863 and PP_4864 and PP_4865 and PP_4866 and PP_4867)

80. Vanillateproton symport transport (VANKpp)
   H+ [periplasm] + Vanillate [periplasm] <=> H+ [cytosol] + Vanillate [cytosol]
   Genes: PP_3740

81. Vanillinproton symport transport (VNLNpp)
   H+ [periplasm] + Vanillin [periplasm] <=> H+ [cytosol] + Vanillin [cytosol]
   Genes: PP_3740

82. Xanthine transport in via proton symport (periplasm) (XANt2pp)
   H+ [periplasm] + Xanthine [periplasm] => H+ [cytosol] + Xanthine [cytosol]
   Genes: PP_0745 or PP_3992 or PP_4290 or PP_4643

83. Zinc transport out via antiport (periplasm) (ZN2t4pp)
   H+ [periplasm] + Potassium [periplasm] + Zinc [cytosol] => H+ [cytosol] + Potassium [cytosol] + Zinc [periplasm]
   Genes: PP_0026

84. 4 Hydroxypentanoate transport via Na symport (4HPTNtpp)
   Sodium [periplasm] + 4 Hydroxypentanoate [periplasm] => Sodium [cytosol] + 4 Hydroxypentanoate [cytosol]
   Genes: PP_2796 and PP_2797

85. 4 Oxopentanoate transport via Na symport (4OXPTNtpp)
   Sodium [periplasm] + 4 Oxopentanoate [periplasm] => Sodium [cytosol] + 4 Oxopentanoate [cytosol]
   Genes: PP_2796 and PP_2797

86. 6 Hydroxy Nicotinic acid transport via proton symport  periplasm (6HNACt1pp)
   6-Hydroxynicotinate [periplasm] + H+ [periplasm] <=> 6-Hydroxynicotinate [cytosol] + H+ [cytosol]
   Genes: PP_3940

87. 4-aminobutyrate transport in via proton symport (periplasm) (ABUTt2pp)
   4-Aminobutanoate [periplasm] + H+ [periplasm] => 4-Aminobutanoate [cytosol] + H+ [cytosol]
   Genes: PP_2543 or PP_2911 or PP_4106 or PP_4756

88. Acetoacetate transport via proton symport  (periplasm) (ACACt2pp)
   Acetoacetate [periplasm] + H+ [periplasm] <=> Acetoacetate [cytosol] + H+ [cytosol]
   Genes: PP_3124

89. Acetate reversible transport via proton symport (periplasm) (ACt2rpp)
   Acetate [periplasm] + H+ [periplasm] <=> Acetate [cytosol] + H+ [cytosol]

90. Acetate transport in via proton symport (ACt5pp)
   Acetate [periplasm] + 2 H+ [periplasm] => Acetate [cytosol] + 2 H+ [cytosol]
   Genes: PP_1188

91. AEP transport via ABC system periplasm (AEPabcpp)
   2-Aminoethylphosphonate [periplasm] + ATP C10H12N5O13P3 [cytosol] + H2O [cytosol] => 2-Aminoethylphosphonate [cytosol] + ADP C10H12N5O10P2 [cytosol] + H+ [cytosol] + Phosphate [cytosol]
   Genes: (PP_5135 and PP_5136 and PP_5137) or (PP_0824 and PP_0825 and PP_0826 and PP_0827)

92. 2-oxoglutarate reversible transport via symport (periplasm) (AKGt2rpp)
   2-Oxoglutarate [periplasm] + H+ [periplasm] <=> 2-Oxoglutarate [cytosol] + H+ [cytosol]
   Genes: PP_1400

93. D-alanyl-D-alanine (DalaDala) transport via ABC system (periplasm) (ALAALAabcpp)
   D-Alanyl-D-alanine [periplasm] + ATP C10H12N5O13P3 [cytosol] + H2O [cytosol] => ADP C10H12N5O10P2 [cytosol] + D-Alanyl-D-alanine [cytosol] + H+ [cytosol] + Phosphate [cytosol]
   Genes: (PP_0878 and PP_0879 and PP_0880 and PP_0881 and PP_0882) or (PP_0878 and PP_0879 and PP_0880 and PP_0881 and PP_0884) or (PP_0878 and PP_0879 and PP_0880 and PP_0881 and PP_0885)

94. L-alanine transport via ABC system (periplasm) (ALAabcpp)
   L-Alanine [periplasm] + ATP C10H12N5O13P3 [cytosol] + H2O [cytosol] => ADP C10H12N5O10P2 [cytosol] + L-Alanine [cytosol] + H+ [cytosol] + Phosphate [cytosol]
   Genes: PP_1137 and PP_1138 and PP_1139 and PP_1140 and PP_1141

95. L-aspartate transport via ABC system (periplasm) (ASPabcpp), EC 3.6.3.21
   L-Aspartate [periplasm] + ATP C10H12N5O13P3 [cytosol] + H2O [cytosol] => ADP C10H12N5O10P2 [cytosol] + L-Aspartate [cytosol] + H+ [cytosol] + Phosphate [cytosol]
   Genes: (PP_1068 and PP_1069 and PP_1070 and PP_1071) or (PP_1297 and PP_1298 and PP_1299 and PP_1300)

96. Beta-alanine transport in via proton symport (periplasm) (BALAt2pp)
   Beta-Alanine [periplasm] + H+ [periplasm] => Beta-Alanine [cytosol] + H+ [cytosol]
   Genes: PP_0284 or PP_4840

97. Transport of (r)-3-hydroxybutanoate [extraorganism-cytosol](passive) (BHBtpp)
   (R)-3-Hydroxybutanoate [periplasm] + H+ [periplasm] => (R)-3-Hydroxybutanoate [cytosol] + H+ [cytosol]
   Genes: PP_3074

98. Choline  sodium cotransport (CHOLt4ipp)
   Choline C5H14NO [periplasm] + Sodium [periplasm] => Choline C5H14NO [cytosol] + Sodium [cytosol]
   Genes: PP_0229 or PP_3957 or PP_5061 or PP_5374

99. Citrate transport via sodium symport  periplasm (CITt4pp_1)
   Citrate [periplasm] + Sodium [periplasm] => Citrate [cytosol] + Sodium [cytosol]
   Genes: PP_1416 and PP_1417 and PP_1418

100. Citrate proton symport periplasm (CITt_kt)
   Citrate [periplasm] + H+ [periplasm] <=> Citrate [cytosol] + H+ [cytosol]
   Genes: PP_0147 or PP_2057 or PP_2703

101. CO2 transporter via diffusion (periplasm) (CO2tpp)
   CO2 [periplasm] <=> CO2 [cytosol]
   Genes: PP_s0001

102. Cobalt transport out via proton antiporter (periplasm) (COBALTt4pp)
   Co2+ [cytosol] + H+ [periplasm] + Potassium [periplasm] => Co2+ [periplasm] + H+ [cytosol] + Potassium [cytosol]
   Genes: PP_0026

103. D-alanine transport via ABC peptide transporter (DALAabcpp)
   D-Alanine [periplasm] + ATP C10H12N5O13P3 [cytosol] + H2O [cytosol] => ADP C10H12N5O10P2 [cytosol] + D-Alanine [cytosol] + H+ [cytosol] + Phosphate [cytosol]
   Genes: PP_4863 and PP_4864 and PP_4865 and PP_4866 and PP_4867

104. D-alanine transport in via proton symport (periplasm) (DALAt2pp)
   D-Alanine [periplasm] + H+ [periplasm] => D-Alanine [cytosol] + H+ [cytosol]
   Genes: PP_4840

105. 3OXOADPt LPAREN pp RPAREN (3OXOADPt_pp)
   3-Oxoadipate [periplasm] + H+ [periplasm] <=> 3-Oxoadipate [cytosol] + H+ [cytosol]
   Genes: PP_1378

106. 3,4DHBZ1t LPAREN pp RPAREN (3_4DHBZ1t_pp)
   3,4-Dihydroxybenzoate [periplasm] + H+ [periplasm] <=> 3,4-Dihydroxybenzoate [cytosol] + H+ [cytosol]
   Genes: PP_1376

Genes: PP_1700, PP_4309, PP_1002, PP_1003, PP_1297, PP_1298, PP_1299, PP_1300, PP_4483, PP_4484, PP_4485, PP_4486, PP_3727, PP_1373, PP_4103, PP_3165, PP_1188, PP_0524, PP_2416, PP_2417, PP_4687, PP_4688, PP_0026, PP_0294, PP_0295, PP_0296, PP_0868, PP_0869, PP_0870, PP_0871, PP_3666, PP_0304, PP_3187, PP_0970, PP_3751, PP_0544, PP_2213, PP_4549, PP_4550, PP_4216, PP_1156, PP_0793, PP_0795, PP_1710, PP_3600, PP_4758, PP_0652, PP_3417, PP_1400, PP_1068, PP_1069, PP_1070, PP_1071, PP_0996, PP_1741, PP_0229, PP_3957, PP_5061, PP_5374, PP_1076, PP_4284, PP_4290, PP_4282, PP_s0001, PP_0147, PP_2057, PP_2703, PP_1137, PP_1138, PP_1139, PP_1140, PP_1141, PP_4863, PP_4864, PP_4865, PP_4866, PP_4867, PP_2056, PP_2255, PP_0112, PP_0113, PP_0114, PP_0219, PP_0220, PP_0221, PP_0660, PP_3940, PP_1587, PP_4974, PP_0207, PP_0208, PP_0209, PP_3635, PP_3636, PP_3637, PP_4935, PP_4686, PP_4689, PP_0145, PP_4524, PP_2774, PP_2775, PP_4946, PP_0411, PP_0412, PP_0413, PP_0414, PP_0873, PP_5177, PP_5178, PP_5179, PP_3147, PP_5180, PP_5181, PP_5341, PP_1229, PP_2586, PP_2802, PP_2553, PP_3931, PP_0561, PP_4237, PP_4235, PP_4035, PP_1376, PP_0745, PP_3992, PP_4643, PP_3740, PP_2796, PP_2797, PP_2543, PP_2911, PP_4106, PP_4756, PP_3124, PP_5135, PP_5136, PP_5137, PP_0824, PP_0825, PP_0826, PP_0827, PP_0878, PP_0879, PP_0880, PP_0881, PP_0882, PP_0884, PP_0885, PP_0284, PP_4840, PP_3074, PP_1416, PP_1417, PP_1418, PP_1378